GramPositive.modeltemplate (Tjmoutinho/Lactobacillus): Glutathione metabolism
Organism: Lactiplantibacillus plantarum WCFS1
4 reactions and 5 genes.
The model file names no subsystems; reactions are grouped by the subsystem or pathway that their identifiers have in BiGG, VMH, KEGG or MetaCyc, so a group may be only a fragment of its pathway.

- H2O + GSH ⇌ L-Glutamate + Cys-Gly in the cytosol. glutathione gamma-glutamylaminopeptidase (EC 2.3.2.2, 3.4.19.13), encoded by fig|220668.9.peg.2555.
- H2O + Cys-Gly ⇌ Glycine + L-Cysteine in the cytosol. L-cysteinylglycine dipeptidase (EC 3.4.11.1, 3.4.11.2, 3.4.11.23), encoded by 220668_._9_._peg_._213 or 220668_._9_._peg_._1344.
- H2O2 + 2 GSH → 2 H2O + Oxidized glutathione in the cytosol. Glutathione:hydrogen-peroxide oxidoreductase (EC 1.11.1.9), encoded by 220668_._9_._peg_._183 or 220668_._9_._peg_._183.
- 2 GSH + H2S2O3 ⇌ H+ + Sulfite + Oxidized glutathione + H2S in the cytosol. Thiosulfate:thiol sulfurtransferase (EC 2.8.1.3), encoded by 220668_._9_._peg_._1843.

Genes: fig|220668.9.peg.2555, 220668_._9_._peg_._213, 220668_._9_._peg_._1344, 220668_._9_._peg_._183, 220668_._9_._peg_._1843